One subsystem of Roseibacterium-elongatum (paromita98/RECONSTRUCTION-OF-GENOME-SCALE-METABOLIC-MODEL), a genome-scale metabolic model of Roseicyclus elongatus: 29 reactions and 4 genes.

reaction | equation | compartment | EC | gene rule | PMID
Succinyl-CoA:acetyl-CoA C-acyltransferase | CoA + 3-Oxoadipyl-CoA => Acetyl-CoA + Succinyl-CoA | cytosol | 2.3.1.174 | NZ_CP004372_1_2277660_2278862 | -
acetyl-CoA:propanoyl-CoA 2-C-acetyltransferase | Acetyl-CoA + Propionyl-CoA <=> CoA + 2-Methylacetoacetyl-CoA | cytosol | 2.3.1.9, 2.3.1.16 | NZ_CP004372_1_2277660_2278862 | -
butanoyl-CoA:acetyl-CoA C-butanoyltransferase | Acetyl-CoA + Butyryl-CoA <=> CoA + 3-Oxohexanoyl-CoA | cytosol | 2.3.1.9, 2.3.1.16 | NZ_CP004372_1_2277660_2278862 | -
Octanoyl-CoA:acetyl-CoA C-acyltransferase | Acetyl-CoA + Octanoyl-CoA <=> CoA + 3-Oxodecanoyl-CoA | cytosol | 2.3.1.9, 2.3.1.16 | NZ_CP004372_1_2277660_2278862 | -
myristoyl-CoA:acetylCoA C-myristoyltransferase | Acetyl-CoA + Myristoyl-CoA <=> CoA + 3-Oxopalmitoyl-CoA | cytosol | 2.3.1.9, 2.3.1.16 | NZ_CP004372_1_2277660_2278862 | -
Decanoyl-CoA:acetyl-CoA C-acyltransferase | Acetyl-CoA + Decanoyl-CoA <=> CoA + 3-Oxododecanoyl-CoA | cytosol | 2.3.1.9, 2.3.1.16 | NZ_CP004372_1_2277660_2278862 | -
Hexanoyl-CoA:acetyl-CoA C-acyltransferase | Acetyl-CoA + Hexanoyl-CoA <=> CoA + 3-Oxooctanoyl-CoA | cytosol | 2.3.1.9, 2.3.1.16 | NZ_CP004372_1_2277660_2278862 | -
rxn03796 | CoA + Benzoyl acetyl-CoA <=> H+ + Acetyl-CoA + Benzoyl-CoA | cytosol | 2.3.1.9, 2.3.1.16 | NZ_CP004372_1_2277660_2278862 | -
Acyl-CoA:acetyl-CoA C-acyltransferase | Acetyl-CoA + Acyl-CoA <=> CoA + 3-Oxoacyl-CoA | cytosol | 2.3.1.9, 2.3.1.16 | NZ_CP004372_1_2277660_2278862 | -
Lauroyl-CoA:acetyl-CoA C-acyltransferase | Acetyl-CoA + Lauroyl-CoA <=> CoA + 3-Oxotetradecanoyl-CoA | cytosol | 2.3.1.9, 2.3.1.16 | NZ_CP004372_1_2277660_2278862 | -
rxn07681 | Acetyl-CoA + OPC6-CoA <=> CoA + 3-Oxo-OPC8-CoA | cytosol | 2.3.1.9, 2.3.1.16 | NZ_CP004372_1_2277660_2278862 | -
rxn07685 | Acetyl-CoA + OPC4-CoA <=> CoA + 3-Oxo-OPC6-CoA | cytosol | 2.3.1.9, 2.3.1.16 | NZ_CP004372_1_2277660_2278862 | -
rxn07689 | Acetyl-CoA + (+)-7-Isojasmonic acid CoA <=> CoA + 3-Oxo-OPC4-CoA | cytosol | 2.3.1.9, 2.3.1.16 | NZ_CP004372_1_2277660_2278862 | -
rxn07727 | Acetyl-CoA + (4Z,7Z,10Z,13Z,16Z,19Z)-Docosahexaenoyl-CoA <=> CoA + (6Z,9Z,12Z,15Z,18Z,21Z)-3-Oxotetracosahexa-6,9,12,15,18,21-enoyl-CoA | cytosol | 2.3.1.9, 2.3.1.16 | NZ_CP004372_1_2277660_2278862 | -
rxn07743 | Acetyl-CoA + (4Z,7Z,10Z,13Z,16Z)-Docosapentaenoyl-CoA <=> CoA + (6Z,9Z,12Z,15Z,18Z)-3-Oxotetracosapenta-6,9,12,15,18-enoyl-CoA | cytosol | 2.3.1.9, 2.3.1.16 | NZ_CP004372_1_2277660_2278862 | -
7-methyl-3-oxo-6-octenoyl-CoA:acetyl-CoA C-acyltransferase | CoA + 7-Methyl-3-oxo-6-octenoyl-CoA <=> Acetyl-CoA + 5-Methylhex-4-enoyl-CoA | cytosol | 2.3.1.9, 2.3.1.16 | NZ_CP004372_1_2277660_2278862 | -
3-methylcrotonyl-CoA:acetyl-CoA C-acyltransferase | CoA + 5-Methyl-3-oxo-4-hexenoyl-CoA <=> H+ + Acetyl-CoA + Dimethylacryloyl-CoA | cytosol | 2.3.1.9, 2.3.1.16 | NZ_CP004372_1_2277660_2278862 | -
3-cis-Dodecenoyl-CoA delta3-cis-delta2-trans-isomerase | (3Z)-Dodecenoyl-CoA <=> H+ + (2E)-Dodecenoyl-CoA | cytosol | 5.3.3.8 | NZ_CP004372_1_2295820_2297709 or NZ_CP004372_1_3503042_3505219 | -
cis,cis-3,6-Dodecadienoyl-CoA delta3-cis-delta2-trans-isomerase | cis,cis-3,6-Dodecadienoyl-CoA <=> trans,cis-Lauro-2,6-dienoyl-CoA | cytosol | 5.3.3.8 | NZ_CP004372_1_2295820_2297709 or NZ_CP004372_1_3503042_3505219 | -
acetyl-CoA C-acyltransferase, putative / 3-ketoacyl-CoA thiolase, putative | CoA + 3alpha,7alpha-Dihydroxy-5beta-24-oxocholestanoyl-CoA => Propionyl-CoA + Chenodeoxyglycocholoyl-CoA | cytosol | 2.3.1.9, 2.3.1.16 | NZ_CP004372_1_2277660_2278862 | -
hexadecenoyl-coa cis-trans isomerization | Hexadecenoyl-CoA => H+ + (2E)-Hexadecenoyl-CoA | cytosol | 5.3.3.8 | NZ_CP004372_1_2295820_2297709 or NZ_CP004372_1_3503042_3505219 | -
3-ketoacyl-CoA thiolase | CoA + 3-Oxostearoyl-CoA => H+ + Acetyl-CoA + Palmitoyl-CoA | cytosol | 2.3.1.9, 2.3.1.16 | NZ_CP004372_1_2277660_2278862 | -
acyl-CoA oxidase (hexadecanoyl-CoA), peroxisomal | O2 + Palmitoyl-CoA => H2O2 + (2E)-Hexadecenoyl-CoA | cytosol | 1.3.3.6 | NZ_CP004372_1_2206599_2205436 | -
Octadecenoyl-coa cis-trans isomerization | Octadecenoyl-CoA => (2E)-Octadecenoyl-CoA | cytosol | 5.3.3.8 | NZ_CP004372_1_2295820_2297709 or NZ_CP004372_1_3503042_3505219 | -
tetradecenoyl-coa cis-trans isomerization | Tetradecenoyl-CoA => H+ + (2E)-Tetradecenoyl-CoA | cytosol | 5.3.3.8 | NZ_CP004372_1_2295820_2297709 or NZ_CP004372_1_3503042_3505219 | -
acyl-CoA oxidase (octadecanoyl-CoA), peroxisomal | H+ + O2 + strcoa => H2O2 + (2E)-Octadecenoyl-CoA | cytosol | 1.3.3.6 | NZ_CP004372_1_2206599_2205436 | -
acyl-CoA oxidase | O2 + Myristoyl-CoA => H2O2 + (2E)-Tetradecenoyl-CoA | cytosol | 1.3.3.6 | NZ_CP004372_1_2206599_2205436 | -
acyl-CoA oxidase (dodecanoyl-CoA), peroxisomal | O2 + Lauroyl-CoA => H2O2 + (2E)-Dodecenoyl-CoA | cytosol | 1.3.3.6 | NZ_CP004372_1_2206599_2205436 | -
acyl-CoA oxidase (decanoyl-CoA), peroxisomal | O2 + Decanoyl-CoA => H2O2 + (2E)-Decenoyl-CoA | cytosol | 1.3.3.6 | NZ_CP004372_1_2206599_2205436 | -

Subsystem: 9-cis, 11-trans-octadecadienoyl-CoA degradation (isomerase-dependent, yeast)